Histidine metabolism - Salmonella enterica subsp. enterica serovar Paratyphi A ATCC9150
KEGG pathway spt00340
Organism: Salmonella enterica subsp. enterica serovar Paratyphi A ATCC9150 (Prokaryotes > Bacteria > Enterobacteria > Salmonella)
Projected from a reference pathway through KEGG orthologs, so not all of it need apply to this organism.
Class: Metabolism > Amino acid metabolism

[Histidine biosynthesis, PRPP => histidine (module M00026, complete in this genome)]
1. 5-Phospho-alpha-D-ribose 1-diphosphate <=> 1-(5-Phospho-D-ribosyl)-ATP. 1-(5-Phospho-D-ribosyl)-ATP + Diphosphate <=> ATP + 5-Phospho-alpha-D-ribose 1-diphosphate (R01071, EC 2.4.2.17). Catalysed by ATP phosphoribosyltransferase: hisG (SPA0800).
2. 1-(5-Phospho-D-ribosyl)-ATP => Phosphoribosyl-AMP. 1-(5-Phospho-D-ribosyl)-ATP + H2O <=> Phosphoribosyl-AMP + Diphosphate (R04035, EC 3.6.1.31). Catalysed by phosphoribosyl-AMP cyclohydrolase / phosphoribosyl-ATP pyrophosphohydrolase: hisI (SPA0793).
3. Phosphoribosyl-AMP => 5-(5-Phospho-D-ribosylaminoformimino)-1-(5-phosphoribosyl)-imidazole-4-carboxamide. Phosphoribosyl-AMP + H2O <=> 5-(5-Phospho-D-ribosylaminoformimino)-1-(5-phosphoribosyl)-imidazole-4-carboxamide (R04037, EC 3.5.4.19). Catalysed by phosphoribosyl-AMP cyclohydrolase / phosphoribosyl-ATP pyrophosphohydrolase: hisI.
4. 5-(5-Phospho-D-ribosylaminoformimino)-1-(5-phosphoribosyl)-imidazole-4-carboxamide <=> N-(5'-Phospho-D-1'-ribulosylformimino)-5-amino-1-(5''-phospho-D-ribosyl)-4-imidazolecarboxamide (R04640, EC 5.3.1.16). Catalysed by phosphoribosylformimino-5-aminoimidazole carboxamide ribotide isomerase: hisA (SPA0795).
5. N-(5'-Phospho-D-1'-ribulosylformimino)-5-amino-1-(5''-phospho-D-ribosyl)-4-imidazolecarboxamide => D-erythro-1-(Imidazol-4-yl)glycerol 3-phosphate. N-(5'-Phospho-D-1'-ribulosylformimino)-5-amino-1-(5''-phospho-D-ribosyl)-4-imidazolecarboxamide + L-Glutamine <=> D-erythro-1-(Imidazol-4-yl)glycerol 3-phosphate + 1-(5'-Phosphoribosyl)-5-amino-4-imidazolecarboxamide + L-Glutamate (R04558, EC 4.3.2.10). Catalysed by imidazole glycerol-phosphate synthase subunit HisF: hisF (SPA0794); imidazole glycerol-phosphate synthase subunit HisH: hisH (SPA0796).
6. D-erythro-1-(Imidazol-4-yl)glycerol 3-phosphate => 3-(Imidazol-4-yl)-2-oxopropyl phosphate. D-erythro-1-(Imidazol-4-yl)glycerol 3-phosphate <=> 3-(Imidazol-4-yl)-2-oxopropyl phosphate + H2O (R03457, EC 4.2.1.19). Catalysed by imidazoleglycerol-phosphate dehydratase / histidinol-phosphatase: hisB (SPA0797).
7. 3-(Imidazol-4-yl)-2-oxopropyl phosphate <=> L-Histidinol phosphate. L-Histidinol phosphate + 2-Oxoglutarate <=> 3-(Imidazol-4-yl)-2-oxopropyl phosphate + L-Glutamate (R03243, EC 2.6.1.9). Catalysed by histidinol-phosphate aminotransferase: hisC (SPA0798).
8. L-Histidinol phosphate => L-Histidinol. L-Histidinol phosphate + H2O <=> L-Histidinol + Orthophosphate (R03013, EC 3.1.3.15). Catalysed by imidazoleglycerol-phosphate dehydratase / histidinol-phosphatase: hisB.
9. L-Histidinol => L-Histidinal. L-Histidinol + NAD+ <=> L-Histidinal + NADH + H+ (R03012, EC 1.1.1.23). Catalysed by histidinol dehydrogenase: hisD (SPA0799).
10. L-Histidinal => L-Histidine. L-Histidinal + H2O + NAD+ <=> L-Histidine + NADH + H+ (R01163, EC 1.1.1.23). Catalysed by histidinol dehydrogenase: hisD.

[Histidine degradation, histidine => N-formiminoglutamate => glutamate (module M00045, partly present)]
1. L-Histidine => Urocanate. L-Histidine <=> Urocanate + Ammonia (R01168, EC 4.3.1.3). Catalysed by histidine ammonia-lyase: hutH (SPA1961).
2. Urocanate => 4-Imidazolone-5-propanoate. Reaction R02914. No gene is listed for this step.
3. 4-Imidazolone-5-propanoate => N-Formimino-L-glutamate. 4-Imidazolone-5-propanoate + H2O <=> N-Formimino-L-glutamate (R02288, EC 3.5.2.7). Catalysed by imidazolonepropionase: hutI (SPA1965).
4. N-Formimino-L-glutamate => N-Formyl-L-glutamate. Reaction R02286. No gene is listed for this step.
5. N-Formyl-L-glutamate => L-Glutamate. Reaction R00525. No gene is listed for this step.
* Alternative to steps 4-5: N-Formimino-L-glutamate => L-Glutamate. N-Formimino-L-glutamate + H2O <=> L-Glutamate + Formamide (R02285, EC 3.5.3.8). Catalysed by formiminoglutamase: hutG (SPA1964).

[Further reactions]
* L-Glutamate + L-Cysteine => gamma-L-Glutamyl-L-cysteine. ATP + L-Glutamate + L-Cysteine <=> ADP + Orthophosphate + gamma-L-Glutamyl-L-cysteine (R00894, EC 6.3.2.2). Catalysed by glutamate---cysteine ligase: gshA (SPA2677).

[Modules complete in this genome]
* Histidine biosynthesis, PRPP => histidine (M00026)
